De Novo Triacylglycerol Biosynthesis TG(20:2(11Z,14Z)/14:0/18:4(6Z,9Z,12Z,15Z)) (PW142660)

Organism: Mus musculus
Category: Metabolic
Propagated by homology from PW035411

Description:
A triglyceride (TG, triacylglycerol, TAG, or triacylglyceride) is an ester derived from glycerol and three fatty acids. Triglycerides are the main constituents of body fat in humans and other animals, as well as vegetable fat. They are also present in the blood to enable the bidirectional transference of adipose fat and blood glucose from the liver, and are a major component of human skin oils. (Wikipedia) De novo biosynthesis of triglycerides is also known as the phosphatidic acid pathway, and it is mainly associated with the liver and adipose tissue. All membrane-localized enzymes are coloured dark green in the image. First, dihydroxyacetone phosphate (or glycerone phosphate) from glycolysis is used by the cytosolic enzyme glycerol-3-phosphate dehydrogenase [NAD(+)] to synthesize sn-glycerol 3-phosphate. Second, the mitochondrial outer membrane enzyme glycerol-3-phosphate acyltransferase esterifies an acyl-group to the sn-1 position of sn-glycerol 3-phosphate to form 1-acyl-sn-glycerol 3-phosphate (lysophosphatidic acid or LPA). The next three steps are localized to the endoplasmic reticulum membrane. The enzyme 1-acyl-sn-glycerol-3-phosphate acyltransferase converts LPA into phosphatidic acid (1,2-diacyl-sn-glycerol 3-phosphate) by esterifying an acyl-group to the sn-2 position of the glycerol backbone. Next, magnesium-dependent phosphatidate phosphatase catalyzes the conversion of phosphatidic acid into diacylglycerol. Last, the enzyme diacylglycerol O-acyltransferase synthesizes triacylglycerol from diacylglycerol and a fatty acyl-CoA.

Reactions among these elements:
1. Dihydroxyacetone phosphate + NADH => Glycerol 3-phosphate + NAD; enzyme: Glycerol-3-phosphate dehydrogenase [NAD(+)], cytoplasmic (Gpd1)
2. Eicosadienoyl-CoA + Glycerol 3-phosphate => Coenzyme A + LysoPA(20:2(11Z,14Z)/0:0); enzyme: Glycerol-3-phosphate acyltransferase (Gpam)
3. LysoPA(20:2(11Z,14Z)/0:0) + Tetradecanoyl-CoA  => Coenzyme A + PA(20:2(11Z,14Z)/14:0); enzyme: 1-Acyl-sn-glycerol-3-phosphate acyltransferase
4. PA(20:2(11Z,14Z)/14:0) + Water => DG(20:2(11Z,14Z)/14:0/0:0) + Phosphate; enzyme: Phosphatidate phosphatase
5. DG(20:2(11Z,14Z)/14:0/0:0) + Stearidonoyl-CoA => TG(20:2(11Z,14Z)/14:0/18:4(6Z,9Z,12Z,15Z)) + Coenzyme A; enzyme: Diacylglycerol O-acyltransferase

Proteins:
Glycerol-3-phosphate dehydrogenase [NAD(+)], cytoplasmic (Gpd1, P13707); Glycerol-3-phosphate dehydrogenase [NAD(+)], cytoplasmic (Gpd1, Q5DTS5); Glycerol-3-phosphate acyltransferase; 1-acyl-sn-glycerol-3-phosphate acyltransferase

Genes in the diagram:
Gpam, Agpat1, Lpin1, Dgat1

Metabolites:
Coenzyme A; DG(20:2(11Z,14Z)/14:0/0:0); Dihydroxyacetone phosphate; Eicosadienoyl-CoA; Glycerol 3-phosphate; Hydrogen Ion; LysoPA(20:2(11Z,14Z)/0:0); NAD; NADH; PA(20:2(11Z,14Z)/14:0); Phosphate; Stearidonoyl-CoA; Tetradecanoyl-CoA ; TG(20:2(11Z,14Z)/14:0/18:4(6Z,9Z,12Z,15Z)); Water